One subsystem of AGORA2 Staphylococcus aureus M0374, a genome-scale metabolic model of Staphylococcus aureus M0374, version 2.01: 177 reactions and 112 genes.

reaction | equation | compartment | EC | gene rule | PMID
Demand for ATP, Cytosolic | ATP + H2O -> ADP + H+ + phosphate | cytosol | - | - | -
DNA replication | -> DNA replication | cytosol | - | UI3_RS05685 and UI3_RS15545 and unknown gene and UI3_RS05770 and UI3_RS13345 and UI3_RS06965 and UI3_RS07870 and UI3_RS06290 and UI3_RS07960 and UI3_RS09455 and UI3_RS05580 and UI3_RS13365 and UI3_RS06855 and UI3_RS13350 and UI3_RS13370 and UI3_RS06960 and UI3_RS07405 and UI3_RS07290 and UI3_RS06295 and unknown gene and UI3_RS15515 and (UI3_RS17355 or UI3_RS15095 or UI3_RS10320) and UI3_RS09450 | -
Protein biosynthesis | -> Protein biosynthesis | cytosol | - | UI3_RS10995 and UI3_RS11015 and UI3_RS10980 and UI3_RS10960 and UI3_RS10910 and UI3_RS07400 and UI3_RS15880 and UI3_RS11080 and UI3_RS11055 and UI3_RS11025 and UI3_RS15835 and UI3_RS05595 and UI3_RS10435 and UI3_RS07565 and UI3_RS10985 and UI3_RS11005 and UI3_RS11035 and UI3_RS11065 and UI3_RS05635 and UI3_RS07620 and UI3_RS15910 and UI3_RS11050 and UI3_RS16215 and UI3_RS11045 and (UI3_RS06205 or UI3_RS11010) and UI3_RS11070 and UI3_RS15100 and UI3_RS10940 and UI3_RS10950 and unknown gene and UI3_RS07695 and UI3_RS08090 and (UI3_RS15710 or UI3_RS0103950) and UI3_RS15885 and UI3_RS10955 and UI3_RS11060 and UI3_RS15575 and UI3_RS09425 and UI3_RS07350 and UI3_RS15875 and UI3_RS11000 and unknown gene and UI3_RS07625 and UI3_RS13340 and UI3_RS05885 and UI3_RS08235 and UI3_RS05155 and UI3_RS07850 and UI3_RS08040 and UI3_RS09435 and UI3_RS05485 and UI3_RS05800 and UI3_RS05210 and UI3_RS15670 and UI3_RS10915 and UI3_RS04515 and UI3_RS11040 and UI3_RS11075 and (UI3_RS07235 or UI3_RS06200 or UI3_RS18175) and UI3_RS11020 and UI3_RS05705 and UI3_RS07705 and UI3_RS11030 and UI3_RS06765 and UI3_RS13415 and UI3_RS07775 and unknown gene and UI3_RS15090 and UI3_RS05205 and UI3_RS13385 and UI3_RS10990 and UI3_RS05720 and UI3_RS09430 and UI3_RS15825 and UI3_RS15915 and UI3_RS07845 and UI3_RS07865 | -
RNA transcription | -> RNA transcription | cytosol | - | unknown gene and UI3_RS06780 and UI3_RS13335 and UI3_RS10945 and UI3_RS05715 and UI3_RS13445 and UI3_RS05680 and unknown gene and UI3_RS15895 and UI3_RS07285 and UI3_RS05850 and UI3_RS15900 and UI3_RS13440 | -
Boundary reactions, cytosol, leaves the system: 4-Hydroxy-benzyl alcohol; 5-deoxyribose; 5-Methylthio-D-ribose; S-Adenosyl-4-methylthio-2-oxobutanoate; Hydroquinone; Sodium; Biotin; 5-Deoxyadenosine; teichuronic acid (GlcA + GalNac, 45 repeating unit).
Boundary reactions, cytosol, both ways: 4,5-dihydroxy-2,3-pentanedione; Produced biomass; Peptidoglycan polymer (n-1 subunits); Sulfur.
Boundary reactions, extracellular space, both ways: 2-Oxobutanoate; 5-Aminosalicylic Acid (Mesalamine); Acetate; N-Acetyl-5-Aminosalicylic Acid; Acetaldehyde; N-acetyl-D-glucosamine; N-Acetylisoniazid; N-acetylneuraminate; (R)-Acetoin; Adenine; Adenosine; Adenosylcobalamin; 2-Oxoglutarate; D-alanine; L-alanine; L-alanyl-L-aspartate; L-alanyl-L-glutamine; L-alanyl-L-glutamate; L-alanylglycine; L-alanyl-L-histidine; L-alanyl-L-leucine; L-alanyl-L-threonine; L-arabinose; Arbutin; L-arginine; Arsenobetaine; arsenite; arsenate; L-aspartate; Biotin; benzoate; Benzamide; calcium(2+); Cob(I)alamin; Cadmium; L-cysteinylglycine; Choline; Choline sulfate; Citrate; Chloride; Carbon dioxide; Co2+; L-Carnitine; crotonobetaine; Cu2+; L-cysteine; Cytidine; 2-deoxyadenosine; Deoxycytidine; Gemcitabine; 2,2-Difluorodeoxyuridine; Deoxyguanosine; Diacetyl; Deoxyinosine; 2-deoxy-D-ribose; Deoxyuridine; Ethanol; formaldehyde; Fe2+; Fe3+; Ferrichrome; Folate; Formate; D-Fructose; L-Fucose 1-phosphate; D-Glucose 6-phosphate; D-Galactose; galactitol; D-Glucosamine; gamma-butyrobetaine; D-glucose; D-gluconate; L-glutamine; L-glutamate; Glycine; Glycyl-L-asparagine; Glycyl-L-aspartate; glycine betaine; Glycerol; Glycerol 3-phosphate; Gly-Cys; Glycyl-L-glutamine; Glycyl-L-glutamate; Glycylleucine; Glycyl-L-methionine; Glycylphenylalanine; Glycylproline; Glycyl-L-tyrosine; proton; Water; Hydrogen sulfide; Hg2+; L-histidine; L-isoleucine; Inosine; Isoniazid; potassium; D-lactate; L-lactate; Lactose; L-leucine; L-lysine; L-malate; Maltose; Maltohexaose; maltotriose; D-Mannose; D-Mannose 6-phosphate; methanol; D-Methionine; L-methionine; L-methionyl-L-alanine; L-methionine-R-sulfoxide; L-Methionine Sulfoxide; magnesium; Mn2+; D-Mannitol; Menaquinone 7; Menaquinone 8; Sodium; Nicotinate; Nicotinamide; Ammonium; nickel; Nitrite; Nitrate; O2; Ornithine; Lead; Protoheme; hydrogenphosphate; Pimelate; (R)-Pantothenate; Diphosphate; L-proline; Putrescine; R406; R788 (Fostamatinib); D-ribose; Riboflavin; Salicin; D-glucitol; D-serine; L-serine; Siroheme; sulfate; Spermidine; Succinate; Sucrose; Thiamin.
Boundary reactions, extracellular space, both ways: Thymidine; trimethylamine; Trimethylamine N-oxide; Trehalose; uracil; Urea; Uridine; L-valine; Xanthine; Zinc.

Genes: UI3_RS05685, UI3_RS15545, UI3_RS05770, UI3_RS13345, UI3_RS06965, UI3_RS07870, UI3_RS06290, UI3_RS07960, UI3_RS09455, UI3_RS05580, UI3_RS13365, UI3_RS06855, UI3_RS13350, UI3_RS13370, UI3_RS06960, UI3_RS07405, UI3_RS07290, UI3_RS06295, UI3_RS15515, UI3_RS17355, UI3_RS15095, UI3_RS10320, UI3_RS09450, UI3_RS10995, UI3_RS11015, UI3_RS10980, UI3_RS10960, UI3_RS10910, UI3_RS07400, UI3_RS15880, UI3_RS11080, UI3_RS11055, UI3_RS11025, UI3_RS15835, UI3_RS05595, UI3_RS10435, UI3_RS07565, UI3_RS10985, UI3_RS11005, UI3_RS11035, UI3_RS11065, UI3_RS05635, UI3_RS07620, UI3_RS15910, UI3_RS11050, UI3_RS16215, UI3_RS11045, UI3_RS06205, UI3_RS11010, UI3_RS11070, UI3_RS15100, UI3_RS10940, UI3_RS10950, UI3_RS07695, UI3_RS08090, UI3_RS15710, UI3_RS0103950, UI3_RS15885, UI3_RS10955, UI3_RS11060, UI3_RS15575, UI3_RS09425, UI3_RS07350, UI3_RS15875, UI3_RS11000, UI3_RS07625, UI3_RS13340, UI3_RS05885, UI3_RS08235, UI3_RS05155, UI3_RS07850, UI3_RS08040, UI3_RS09435, UI3_RS05485, UI3_RS05800, UI3_RS05210, UI3_RS15670, UI3_RS10915, UI3_RS04515, UI3_RS11040, UI3_RS11075, UI3_RS07235, UI3_RS06200, UI3_RS18175, UI3_RS11020, UI3_RS05705, UI3_RS07705, UI3_RS11030, UI3_RS06765, UI3_RS13415, UI3_RS07775, UI3_RS15090, UI3_RS05205, UI3_RS13385, UI3_RS10990, UI3_RS05720, UI3_RS09430, UI3_RS15825, UI3_RS15915, UI3_RS07845, UI3_RS07865, UI3_RS06780, UI3_RS13335, UI3_RS10945, UI3_RS05715, UI3_RS13445, UI3_RS05680, UI3_RS15895, UI3_RS07285, UI3_RS05850, UI3_RS15900, UI3_RS13440

Subsystem: Exchange/demand reaction